1235800.0 (lanl/friendlyNets): Vitamin B6 metabolism
Organism: Lachnospiraceae bacterium 10-1
5 reactions and 5 genes.
The model file names no subsystems; reactions are grouped by the subsystem or pathway that their identifiers have in BiGG, VMH, KEGG or MetaCyc, so a group may be only a fragment of its pathway.

reaction | equation | compartment | EC | gene rule | PMID
ATP:pyridoxal 5'-phosphotransferase | Pyridoxal + ATP → Pyridoxal phosphate + ADP + H+ | cytosol | 2.7.1.35 | EOS76877.1 | -
O-Phospho-4-hydroxy-L-threonine phospho-lyase (adding water) | 4-(Phosphonooxy)-threonine + H2O → 4-Hydroxy-L-threonine + Phosphate | cytosol | 4.2.3.1 | EOS78574.1 | -
ATP:pyridoxine 5'-phosphotransferase | Pyridoxol + ATP → Pyridoxine phosphate + ADP + H+ | cytosol | 2.7.1.-, 2.7.1.35 | EOS76877.1 | -
ATP:pyridoxal 5'-phosphotransferase | PM + ATP → Pyridoxamine phosphate + ADP + H+ | cytosol | 2.7.1.35 | EOS76877.1 | -
O-Phospho-4-hydroxy-L-threonine:2-oxoglutarate aminotransferase | 2-Oxoglutarate + 4-(Phosphonooxy)-threonine ⇌ 2-Oxo-3-hydroxy-4-phosphobutanoate + L-Glutamate | cytosol | 2.6.1.52 | EOS72756.1 or EOS78488.1 or EOS72757.1 | -